One subsystem of BH (cumbof/muODE), a genome-scale metabolic model of an organism or community that the file does not name: 4 reactions and 4 genes.

1. L-Glutamate:ammonia ligase (ADP-forming), EC 6.3.1.2
   NH3 + ATP + L-Glutamate => Phosphate + H+ + ADP + L-Glutamine  (cytosol)
   Genes: CP136423_1_1856 or CP136423_1_1857 or CP136423_1_2548

2. L-Aspartate ammonia-lyase, EC 3.5.1.38, 3.5.1.1
   L-Aspartate => NH3 + Fumarate  (cytosol)
   Genes: CP136423_1_1847

3. glutamine synthetase, putative, EC 6.3.1.2
   NH3 + ATP + Undecaprenyl-diphospho-N-acetylmuramoyl-(N-acetylglucosamine)-L-alanyl-D-glutamyl-L-lysyl-D-alanyl-D-alanine => Phosphate + H+ + ADP + Undecaprenyl-diphospho-N-acetylmuramoyl-(N-acetylglucosamine)-L-alanyl-D-glutaminyl-L-lysyl-D-alanyl-D-alanine  (cytosol)
   Genes: CP136423_1_1856 or CP136423_1_1857 or CP136423_1_2548

4. glutamine synthetase, putative, EC 6.3.1.2
   NH3 + ATP + Undecaprenyl-diphospho-N-acetylmuramoyl--N-acetylglucosamine-L-ala-D-glu-meso-2-6-diaminopimeloyl-D-ala-D-ala => Phosphate + H+ + ADP + Undecaprenyl-diphospho-N-acetylmuramoyl-(N-acetylglucosamine)-L-alanyl-D-glutaminyl-meso-2,6-diaminopimeloyl-D-alanyl-D-alanine  (cytosol)
   Genes: CP136423_1_1856 or CP136423_1_1857 or CP136423_1_2548

Genes: CP136423_1_1856, CP136423_1_1857, CP136423_1_2548, CP136423_1_1847

Subsystem: L-aspartate degradation II (aerobic)